lipid IVA biosynthesis (P. putida) in an organism or community that the file does not name
Subsystem of GCA_000024945.1 (dienerlab/2026_strain_course), a genome-scale metabolic model of an organism or community that the file does not name. It holds 3 reactions and 3 genes.

1. UDP-3-O-[(3R)-3-hydroxymyristoyl]-N-acetylglucosamine amidohydrolase (rxn03146_c0), EC 3.5.1.108
   H2O + UDP-3-O-(beta-hydroxymyristoyl)-N-acetylglucosamine ⇌ Acetate + UDP-3-O-(beta-hydroxymyristoyl)-D-glucosamine  (cytosol)
   Genes: CP001820_1_535
   KEGG R04587; MetaNetX MNXR105110

2. UDP-2,3-bis(3-hydroxytetradecanoyl)glucosamine:2,3-bis-(3-hydroxytetradecanoyl)-alpha-D-glucosaminyl-1-phosphate 2,3-bis(3-hydroxytetradecanoyl)-glucosaminyltransferase (rxn03159_c0), EC 2.4.1.182
   UDP-2,3-bis(3-hydroxytetradecanoyl)glucosamine + Lipid X ⇌ UDP + Lipid A disaccharide  (cytosol)
   Genes: CP001820_1_540
   KEGG R04606; MetaNetX MNXR101119

3. ATP:2,3,2',3'-tetrakis(3-hydroxytetradecanoyl)-D-glucosaminyl-beta-D-1,6-glucosaminyl-alpha-phosphate 4-O'-phosphotransferase (rxn03181_c0), EC 2.7.1.130
   ATP + Lipid A disaccharide → H+ + ADP + Lipid IV(A)  (cytosol)
   Genes: CP001820_1_543
   KEGG R04657; MetaNetX MNXR104762

Genes: CP001820_1_535, CP001820_1_540, CP001820_1_543